# Glyoxylate and dicarboxylate metabolism - Bacillus velezensis UCMB5036
KEGG pathway baml00630
Organism: Bacillus velezensis UCMB5036 (Prokaryotes > Bacteria > Bacilli > Bacillus)
Projected from a reference pathway through KEGG orthologs, so not all of it need apply to this organism.
Class: Metabolism > Carbohydrate metabolism

[Glyoxylate cycle (module M00012, partly present)]
1. Acetyl-CoA + Oxaloacetate <=> Citrate. Citrate + CoA <=> Acetyl-CoA + H2O + Oxaloacetate (R00351, EC 2.3.3.1, 2.3.3.5). Catalysed by citrate synthase: citA (BAM5036_0872), citZ (BAM5036_2558), mmgD (BAM5036_2165).
2. Citrate <=> cis-Aconitate. Citrate <=> cis-Aconitate + H2O (R01325, EC 4.2.1.3). Catalysed by aconitate hydratase: citB (BAM5036_1719).
3. cis-Aconitate <=> Isocitrate. Isocitrate <=> cis-Aconitate + H2O (R01900, EC 4.2.1.3). Catalysed by aconitate hydratase: citB.
4. Isocitrate => Glyoxylate. Reaction R00479. No gene is listed for this step.
5. Acetyl-CoA + Glyoxylate => (S)-Malate. Reaction R00472 or R00473 then R10612. No gene is listed for this step.
6. (S)-Malate <=> Oxaloacetate. (S)-Malate + NAD+ <=> Oxaloacetate + NADH + H+ (R00342, EC 1.1.1.37). Catalysed by malate dehydrogenase: mdh (BAM5036_2556).

[Further reactions]
- Acetyl-CoA => Acetoacetyl-CoA. 2 Acetyl-CoA <=> CoA + Acetoacetyl-CoA (R00238, EC 2.3.1.9). Catalysed by acetyl-CoA C-acetyltransferase: yhfS (BAM5036_0956), mmgA (BAM5036_2168).
- (2S)-Ethylmalonyl-CoA <=> (2R)-Ethylmalonyl-CoA (R09979, EC 5.1.99.1). Catalysed by methylmalonyl-CoA/ethylmalonyl-CoA epimerase: yqjC (BAM5036_2146).
- Propanoyl-CoA => (S)-Methylmalonyl-CoA. ATP + Propanoyl-CoA + HCO3- <=> ADP + Orthophosphate + (S)-Methylmalonyl-CoA (R01859, EC 6.4.1.3). Catalysed by propionyl-CoA carboxylase beta subunit: yqjD (BAM5036_2145).
- (S)-Methylmalonyl-CoA => (R)-Methylmalonyl-CoA. (R)-Methylmalonyl-CoA <=> (S)-Methylmalonyl-CoA (R02765, EC 5.1.99.1). Catalysed by methylmalonyl-CoA/ethylmalonyl-CoA epimerase: yqjC.
- Glycolate + Oxygen <=> Glyoxylate + Hydrogen peroxide (R00475, EC 1.1.3.15). Catalysed by glycolate dehydrogenase FAD-linked subunit: glcD (BAM5036_2515); glycolate dehydrogenase iron-sulfur subunit: glcF (BAM5036_2516).
- Hydrogen peroxide => Oxygen. 2 Hydrogen peroxide <=> Oxygen + 2 H2O (R00009, EC 1.11.1.6). Catalysed by catalase: katA (BAM5036_0810), katE (BAM5036_3537), katX (BAM5036_3514).
- Glycine => L-Serine. 5,10-Methylenetetrahydrofolate + Glycine + H2O <=> Tetrahydrofolate + L-Serine (R00945, EC 2.1.2.1). Catalysed by glycine hydroxymethyltransferase: glyA (BAM5036_3336).
- Hydroxypyruvate => D-Glycerate. D-Glycerate + NAD+ <=> Hydroxypyruvate + NADH + H+ (R01388, EC 1.1.1.81). Catalysed by glyoxylate/hydroxypyruvate/2-ketogluconate reductase: yvcT (BAM5036_3105).
- Hydroxypyruvate => D-Glycerate. D-Glycerate + NADP+ <=> Hydroxypyruvate + NADPH + H+ (R01392, EC 1.1.1.79, 1.1.1.81). Catalysed by glyoxylate/hydroxypyruvate/2-ketogluconate reductase: yvcT.
- Glycine => Ammonia. Glycine + Tetrahydrofolate + NAD+ <=> 5,10-Methylenetetrahydrofolate + Ammonia + CO2 + NADH + H+ (R01221, EC 1.4.1.27). Catalysed by glycine cleavage system P protein (glycine dehydrogenase) subunit 1: gcvPA (BAM5036_2210); glycine cleavage system P protein (glycine dehydrogenase) subunit 2: gcvPB (BAM5036_2209); dihydrolipoyl dehydrogenase: acoL (BAM5036_0744), pdhD (BAM5036_1383), lpdV (BAM5036_2157); glycine cleavage system T protein (aminomethyltransferase): gcvT (BAM5036_2211); glycine cleavage system H protein: yusH (BAM5036_2903).
- Oxalate => Formate. Oxalate <=> Formate + CO2 (R00522, EC 4.1.1.2). Catalysed by oxalate decarboxylase: oxdC (BAM5036_1994), oxdC (BAM5036_2951).
- Formate <=> CO2. Formate + NAD+ <=> H+ + CO2 + NADH (R00519, EC 1.17.1.9). Catalysed by formate dehydrogenase major subunit: yrhE (BAM5036_2372), yjgC (BAM5036_1133).
- Glycolate <=> Glyoxylate. Glycolate + NADP+ <=> Glyoxylate + NADPH + H+ (R00465, EC 1.1.1.79). Catalysed by glyoxylate/hydroxypyruvate/2-ketogluconate reductase: yvcT.
- Glycolate => Glyoxylate. Glycolate + Acceptor <=> Glyoxylate + Reduced acceptor (R00476, EC 1.1.99.14). Catalysed by glycolate dehydrogenase FAD-linked subunit: glcD; glycolate dehydrogenase iron-sulfur subunit: glcF.
- L-Glutamate => L-Glutamine. ATP + L-Glutamate + Ammonia <=> ADP + Orthophosphate + L-Glutamine (R00253, EC 6.3.1.2). Catalysed by glutamine synthetase: glnA (BAM5036_1670).
- D-Glycerate => 2-Phospho-D-glycerate. D-Glycerate + ATP <=> 2-Phospho-D-glycerate + ADP (R08572, EC 2.7.1.165). Catalysed by glycerate 2-kinase: glxK (BAM5036_0015).
- Acetate => Acetyl-CoA. ATP + Acetate + CoA <=> AMP + Diphosphate + Acetyl-CoA (R00235, EC 6.2.1.1). Catalysed by acetyl-CoA synthetase: ytcI (BAM5036_2591), acsA (BAM5036_2618).
- 4-Hydroxy-2-oxoglutarate <=> Pyruvate + Glyoxylate (R00470, EC 4.1.3.42). Catalysed by 2-dehydro-3-deoxyphosphogluconate aldolase / (4S)-4-hydroxy-2-oxoglutarate aldolase: kdgA (BAM5036_1736).
- N-Formylderivatives => Formate. 10-Formyltetrahydrofolate + H2O <=> Formate + Tetrahydrofolate (R00944, EC 3.5.1.10). Catalysed by formyltetrahydrofolate deformylase: purU (BAM5036_1227).
- meso-Tartaric acid <=> 2-Hydroxy-3-oxosuccinate. meso-Tartaric acid + NAD+ <=> 2-Hydroxy-3-oxosuccinate + NADH + H+ (R02545, EC 1.1.1.93). Catalysed by tartrate dehydrogenase/decarboxylase / D-malate dehydrogenase: ycsA (BAM5036_0535).
- (R,R)-Tartaric acid <=> 2-Hydroxy-3-oxosuccinate. (R,R)-Tartaric acid + NAD+ <=> 2-Hydroxy-3-oxosuccinate + NADH + H+ (R06180, EC 1.1.1.93). Catalysed by tartrate dehydrogenase/decarboxylase / D-malate dehydrogenase: ycsA.

[Compounds on the reference map, across all species]
Oxygen; CO2; Ammonia; Pyruvate; Acetyl-CoA; L-Glutamate; 2-Oxoglutarate; Hydrogen peroxide; Acetate; Oxaloacetate; Glycine; Succinate; Glyoxylate; Formate; L-Glutamine; L-Serine; Succinyl-CoA; Propanoyl-CoA; Glycerone phosphate; Butanoyl-CoA; (S)-Malate; Citrate; Glycolate; Hydroxypyruvate; 3-Phospho-D-glycerate; Oxalate; D-Glycerate; Glycolaldehyde; Isocitrate; Oxalyl-CoA; Acetoacetyl-CoA; cis-Aconitate; meso-Tartaric acid; 2-Phospho-D-glycerate; (S)-Methylmalonyl-CoA; Formyl-CoA; Crotonoyl-CoA; Pentanoyl-CoA; (R,R)-Tartaric acid; Dihydroxyfumarate; 2-Phosphoglycolate; 4-Hydroxy-2-oxoglutarate; 2-Hydroxy-3-oxopropanoate; D-Ribulose 1,5-bisphosphate; (R)-Methylmalonyl-CoA; Ethylene glycol; Mesaconate; 3-Ethylmalate; 3-Oxalomalate; 3-Propylmalate; Formyl phosphate; 2-Hydroxy-3-oxoadipate; 2-Hydroxy-3-oxosuccinate; trans-2,3-Epoxysuccinate; (R)-3-Hydroxybutanoyl-CoA; L-threo-3-Methylaspartate; L-Malyl-CoA; L-erythro-3-Methylmalyl-CoA; 2-Methylfumaryl-CoA; N-Formylderivatives; (2S)-Ethylmalonyl-CoA; (2S)-Methylsuccinyl-CoA; (2R)-Ethylmalonyl-CoA; D-Ribulose 1-phosphate

[Modules complete in this genome]
- Glycine cleavage system (M00621)

[Related pathways]
- Glycolysis / Gluconeogenesis; Citrate cycle (TCA cycle); Pentose phosphate pathway; Ascorbate and aldarate metabolism; Fatty acid degradation; Purine metabolism; Alanine, aspartate and glutamate metabolism; Glycine, serine and threonine metabolism; Pyruvate metabolism; Carbon fixation by Calvin cycle; Vitamin B6 metabolism; Nitrogen metabolism
